# Metabolic pathways - Martelella lutilitoris (part 8 of 8)
KEGG pathway mlut01100
Organism: Martelella lutilitoris (Prokaryotes > Bacteria > Alphaproteobacteria > Martelella)
Derived from the reference map by orthology, which does not show that the pathway is active here.

## Further reactions
4-Hydroxy-2-oxoglutarate <=> Glyoxylate. 4-Hydroxy-2-oxoglutarate <=> Pyruvate + Glyoxylate (R00470, EC 4.1.3.42). Catalysed by 2-dehydro-3-deoxyphosphogluconate aldolase / (4S)-4-hydroxy-2-oxoglutarate aldolase: JET14_01015.
L-Asparagine <=> L-Aspartate. L-Asparagine + H2O <=> L-Aspartate + Ammonia (R00485, EC 3.5.1.1). Catalysed by L-asparaginase / beta-aspartyl-peptidase: JET14_03040.
L-Asparagine <=> L-Aspartate. ATP + L-Aspartate + L-Glutamine + H2O <=> AMP + Diphosphate + L-Asparagine + L-Glutamate (R00578, EC 6.3.5.4). Catalysed by asparagine synthase (glutamine-hydrolysing): JET14_05570.
ITP <=> IMP. ITP + H2O <=> IMP + Diphosphate (R00720, EC 3.6.1.66). Catalysed by XTP/dITP diphosphohydrolase: rdgB; nucleoside triphosphate diphosphatase: mazG.
ITP <=> IDP. ATP + IDP <=> ADP + ITP (R00722, EC 2.7.4.6). Catalysed by nucleoside-diphosphate kinase: ndk.
Ethanol <=> Acetaldehyde. Ethanol + NAD+ <=> Acetaldehyde + NADH + H+ (R00754, EC 1.1.1.1). Catalysed by S-(hydroxymethyl)glutathione dehydrogenase / alcohol dehydrogenase: JET14_10240; acetaldehyde dehydrogenase / alcohol dehydrogenase: adhE.
Mannitol <=> D-Fructose. Mannitol + NAD+ <=> D-Fructose + NADH + H+ (R00868, EC 1.1.1.67). Catalysed by mannitol 2-dehydrogenase: JET14_00175.
D-Sorbitol <=> D-Fructose. D-Sorbitol + NAD+ <=> D-Fructose + NADH + H+ (R00875, EC 1.1.1.14). Catalysed by L-iditol 2-dehydrogenase: JET14_17645.
D-Ribose <=> D-Ribose 5-phosphate. ATP + D-Ribose <=> ADP + D-Ribose 5-phosphate (R01051, EC 2.7.1.15). Catalysed by ribokinase: JET14_05525, JET14_13735, JET14_17700.
Butanal <=> Butanoyl-CoA. Butanal + CoA + NAD+ <=> Butanoyl-CoA + NADH + H+ (R01172, EC 1.2.1.10). Catalysed by acetaldehyde dehydrogenase / alcohol dehydrogenase: adhE; acetaldehyde dehydrogenase: JET14_11060.
O-Acetyl-L-homoserine <=> L-Homocysteine. O-Acetyl-L-homoserine + Hydrogen sulfide <=> L-Homocysteine + Acetate (R01287, EC 2.5.1.49). Catalysed by O-acetylhomoserine (thiol)-lyase: JET14_09345.
Acyl-[acyl-carrier protein] <=> trans-2,3-Dehydroacyl-[acyl-carrier protein]. Acyl-[acyl-carrier protein] + NADP+ <=> trans-2,3-Dehydroacyl-[acyl-carrier protein] + NADPH + H+ (R01404, EC 1.3.1.10). Catalysed by enoyl-[acyl-carrier protein] reductase I: fabI.
5-Methylcytosine <=> Thymine. 5-Methylcytosine + H2O <=> Thymine + Ammonia (R01411, EC 3.5.4.1). Catalysed by cytosine/creatinine deaminase: JET14_04330, JET14_05415, JET14_18445.
1,4-beta-D-Xylan <=> D-Xylose. D-Xylose + 1,4-beta-D-Xylan <=> 1,4-beta-D-Xylan + H2O (R01433, EC 3.2.1.37). Catalysed by xylan 1,4-beta-xylosidase: JET14_20305.
D-Xylonate <=> 2-Dehydro-3-deoxy-D-xylonate. D-Xylonate <=> 2-Dehydro-3-deoxy-D-xylonate + H2O (R02429, EC 4.2.1.82). Catalysed by xylonate dehydratase: JET14_03720.
D-Xylose <=> D-Xylulose (R01432, EC 5.3.1.5). Catalysed by xylose isomerase: xylA.
Cob(I)alamin <=> Cobamide coenzyme. ATP + Cob(I)alamin <=> Triphosphate + Cobamide coenzyme (R01492, EC 2.5.1.17). Catalysed by cob(I)alamin adenosyltransferase: JET14_17325.
Deoxycytidine <=> dCMP. dCMP + H2O <=> Deoxycytidine + Orthophosphate (R01664, EC 3.1.3.5, 3.1.3.89). Catalysed by 5'/3'-nucleotidase: surE; 5'-nucleotidase: JET14_10750; 5'-nucleotidase / UDP-sugar diphosphatase: JET14_04050.
Pyridoxal <=> Pyridoxine. Pyridoxine + NADP+ <=> Pyridoxal + NADPH + H+ (R01708, EC 1.1.1.65). Catalysed by pyridoxine 4-dehydrogenase: JET14_04230.
Pyridoxal <=> Pyridoxamine. Pyridoxamine + H2O + Oxygen <=> Pyridoxal + Ammonia + Hydrogen peroxide (R01710, EC 1.4.3.5). Catalysed by pyridoxamine 5'-phosphate oxidase: pdxH.
Pyridoxal <=> Pyridoxine. Pyridoxine + Oxygen <=> Pyridoxal + Hydrogen peroxide (R01711, EC 1.4.3.5). Catalysed by pyridoxamine 5'-phosphate oxidase: pdxH.
(R)-S-Lactoylglutathione <=> (R)-Lactate. (R)-S-Lactoylglutathione + H2O <=> Glutathione + (R)-Lactate (R01736, EC 3.1.2.6). Catalysed by hydroxyacylglutathione hydrolase: gloB (JET14_02510), JET14_16440.
2-Keto-D-gluconic acid <=> D-Gluconic acid. D-Gluconic acid + FAD <=> 2-Keto-D-gluconic acid + FADH2 (R01741, EC 1.1.99.3). Catalysed by gluconate 2-dehydrogenase alpha chain: JET14_22210; gluconate 2-dehydrogenase gamma chain: JET14_22215.
O-Acetyl-L-homoserine <=> L-Homoserine. Acetyl-CoA + L-Homoserine <=> CoA + O-Acetyl-L-homoserine (R01776, EC 2.3.1.31). Catalysed by homoserine O-succinyltransferase/O-acetyltransferase: JET14_02250.
O-Acetyl-L-homoserine <=> L-Homocysteine. O-Acetyl-L-homoserine + Thiosulfate + Thioredoxin + H+ <=> L-Homocysteine + Sulfite + Thioredoxin disulfide + Acetate (R02026). Catalysed by O-acetylhomoserine (thiol)-lyase: JET14_09345.
Imidazole-4-acetaldehyde <=> Imidazole-4-acetate. Imidazole-4-acetaldehyde + NAD+ + H2O <=> Imidazole-4-acetate + NADH + H+ (R04065, EC 1.2.1.3). Catalysed by aldehyde dehydrogenase (NAD+): JET14_04380, JET14_08105, JET14_16085.
(S)-Lactaldehyde <=> Methylglyoxal. (S)-Lactaldehyde + NAD+ <=> Methylglyoxal + NADH + H+ (R10715, EC 1.1.1.6). Catalysed by glycerol dehydrogenase: JET14_01505, JET14_16235.
Nicotinamide-beta-riboside <=> Nicotinamide. Nicotinamide-beta-riboside + Orthophosphate <=> Nicotinamide + alpha-D-Ribose 1-phosphate (R02294, EC 2.4.2.1). Catalysed by purine-nucleoside phosphorylase: JET14_03420.
Nicotinamide-beta-riboside <=> Nicotinamide D-ribonucleotide. Nicotinamide D-ribonucleotide + H2O <=> Nicotinamide-beta-riboside + Orthophosphate (R02323, EC 3.1.3.5). Catalysed by 5'/3'-nucleotidase: surE; 5'-nucleotidase / UDP-sugar diphosphatase: JET14_04050.
Nicotinamide D-ribonucleotide <=> NAD+. NAD+ + H2O <=> AMP + Nicotinamide D-ribonucleotide (R00103, EC 3.6.1.22, 3.6.1.9). Catalysed by NAD+ diphosphatase: nudC; nucleoside triphosphate diphosphatase: mazG.
Nicotinamide D-ribonucleotide <=> NAD+. ATP + Nicotinamide D-ribonucleotide <=> Diphosphate + NAD+ (R00137, EC 2.7.7.18). Catalysed by nicotinate-nucleotide adenylyltransferase: JET14_18040.
Nicotinamide D-ribonucleotide <=> Nicotinate D-ribonucleotide. Nicotinamide D-ribonucleotide + H2O <=> Nicotinate D-ribonucleotide + Ammonia (R02322, EC 3.5.1.42). Catalysed by nicotinamide-nucleotide amidase: JET14_09480.
L-Rhamnose <=> L-Rhamnulose (R02437, EC 5.3.1.14). Catalysed by L-rhamnose isomerase / sugar isomerase: rhaI (JET14_04240).
2-Dehydro-3-deoxy-L-rhamnonate <=> (S)-Lactaldehyde. 2-Dehydro-3-deoxy-L-rhamnonate <=> (S)-Lactaldehyde + Pyruvate (R02261, EC 4.1.2.53). Catalysed by 2-dehydro-3-deoxy-L-rhamnonate aldolase: JET14_17725.
Deoxycytidine <=> Deoxyuridine. Deoxycytidine + H2O <=> Deoxyuridine + Ammonia (R02485, EC 3.5.4.5). Catalysed by cytidine deaminase: cdd.
Deoxyuridine <=> dUMP. ATP + Deoxyuridine <=> ADP + dUMP (R02099, EC 2.7.1.21). Catalysed by thymidine kinase: JET14_04995.
Deoxyuridine <=> dUMP. dUMP + H2O <=> Deoxyuridine + Orthophosphate (R02102, EC 3.1.3.5, 3.1.3.89). Catalysed by 5'/3'-nucleotidase: surE; 5'-nucleotidase: JET14_10750; 5'-nucleotidase / UDP-sugar diphosphatase: JET14_04050.
Deoxyuridine <=> Uracil. Deoxyuridine + Orthophosphate <=> Uracil + 2-Deoxy-D-ribose 1-phosphate (R02484, EC 2.4.2.3, 2.4.2.4, 2.4.2.1). Catalysed by uridine phosphorylase: JET14_05515; thymidine phosphorylase: deoA, JET14_21370; purine-nucleoside phosphorylase: JET14_03420.
(R)-Lactaldehyde <=> Methylglyoxal. (R)-Lactaldehyde + NAD+ <=> Methylglyoxal + NADH + H+ (R02527, EC 1.1.1.79). Catalysed by glyoxylate/hydroxypyruvate reductase: JET14_01295.
(R)-S-Lactoylglutathione <=> Methylglyoxal. (R)-S-Lactoylglutathione <=> Glutathione + Methylglyoxal (R02530, EC 4.4.1.5). Catalysed by lactoylglutathione lyase: JET14_00465, JET14_09930, JET14_10600, JET14_20105.
beta-D-Fructose 6-phosphate <=> alpha-D-Glucose 6-phosphate. alpha-D-Glucose 6-phosphate <=> beta-D-Fructose 6-phosphate (R02740, EC 5.3.1.9). Catalysed by glucose-6-phosphate isomerase: pgi.
2-Deoxy-D-ribose 1-phosphate <=> 2-Deoxy-D-ribose 5-phosphate (R02749, EC 5.4.2.7). Catalysed by phosphopentomutase: JET14_15660.
2-Deoxy-D-ribose 5-phosphate <=> D-Glyceraldehyde 3-phosphate. 2-Deoxy-D-ribose 5-phosphate <=> D-Glyceraldehyde 3-phosphate + Acetaldehyde (R01066, EC 4.1.2.4). Catalysed by deoxyribose-phosphate aldolase: deoC (JET14_03415).
2-Deoxy-D-ribose 5-phosphate <=> Deoxyribose. 2-Deoxy-D-ribose 5-phosphate + ADP <=> Deoxyribose + ATP (R02750, EC 2.7.1.15). Catalysed by ribokinase: JET14_05525, JET14_13735, JET14_17700.
3-Oxoacyl-[acyl-carrier protein] <=> (3R)-3-Hydroxyacyl-[acyl-carrier protein]. (3R)-3-Hydroxyacyl-[acyl-carrier protein] + NADP+ <=> 3-Oxoacyl-[acyl-carrier protein] + NADPH + H+ (R02767, EC 1.1.1.100). Catalysed by 3-oxoacyl-[acyl-carrier protein] reductase: JET14_03030, fabG, JET14_12730, JET14_17140, JET14_18575, JET14_18815, JET14_20065.
(3R)-3-Hydroxyacyl-[acyl-carrier protein] <=> trans-2,3-Dehydroacyl-[acyl-carrier protein]. (3R)-3-Hydroxyacyl-[acyl-carrier protein] <=> trans-2,3-Dehydroacyl-[acyl-carrier protein] + H2O (R10208, EC 4.2.1.59). Catalysed by 3-hydroxyacyl-[acyl-carrier protein] dehydratase / trans-2-decenoyl-[acyl-carrier protein] isomerase: fabA; 3-hydroxyacyl-[acyl-carrier-protein] dehydratase: JET14_10685, fabZ.
UDP-N-acetylmuramoyl-L-alanine <=> UDP-N-acetylmuramoyl-L-alanyl-D-glutamate. ATP + UDP-N-acetylmuramoyl-L-alanine + D-Glutamate <=> ADP + Orthophosphate + UDP-N-acetylmuramoyl-L-alanyl-D-glutamate (R02783, EC 6.3.2.9). Catalysed by UDP-N-acetylmuramoylalanine--D-glutamate ligase: JET14_07065.
UDP-N-acetylmuramoyl-L-alanyl-gamma-D-glutamyl-L-lysine <=> UDPMurNAc(oyl-L-Ala-D-gamma-Glu-L-Lys-D-Ala-D-Ala). ATP + UDP-N-acetylmuramoyl-L-alanyl-gamma-D-glutamyl-L-lysine + D-Alanyl-D-alanine <=> ADP + Orthophosphate + UDPMurNAc(oyl-L-Ala-D-gamma-Glu-L-Lys-D-Ala-D-Ala) (R04573, EC 6.3.2.10). Catalysed by UDP-N-acetylmuramoyl-tripeptide--D-alanyl-D-alanine ligase: murF.
UDPMurNAc(oyl-L-Ala-D-gamma-Glu-L-Lys-D-Ala-D-Ala) <=> MurAc(oyl-L-Ala-D-gamma-Glu-L-Lys-D-Ala-D-Ala)-diphospho-undecaprenol. UDPMurNAc(oyl-L-Ala-D-gamma-Glu-L-Lys-D-Ala-D-Ala) + di-trans,poly-cis-Undecaprenyl phosphate <=> UMP + MurAc(oyl-L-Ala-D-gamma-Glu-L-Lys-D-Ala-D-Ala)-diphospho-undecaprenol (R05629, EC 2.7.8.13). Catalysed by phospho-N-acetylmuramoyl-pentapeptide-transferase: JET14_07060.
MurAc(oyl-L-Ala-D-gamma-Glu-L-Lys-D-Ala-D-Ala)-diphospho-undecaprenol <=> Undecaprenyl-diphospho-N-acetylmuramoyl-(N-acetylglucosamine)-L-alanyl-gamma-D-glutamyl-L-lysyl-D-alanyl-D-alanine. MurAc(oyl-L-Ala-D-gamma-Glu-L-Lys-D-Ala-D-Ala)-diphospho-undecaprenol + UDP-N-acetyl-alpha-D-glucosamine <=> Undecaprenyl-diphospho-N-acetylmuramoyl-(N-acetylglucosamine)-L-alanyl-gamma-D-glutamyl-L-lysyl-D-alanyl-D-alanine + UDP (R05662, EC 2.4.1.227). Catalysed by UDP-N-acetylglucosamine--N-acetylmuramyl-(pentapeptide) pyrophosphoryl-undecaprenol N-acetylglucosamine transferase: murG.
XTP <=> Xanthosine 5'-phosphate. XTP + H2O <=> Xanthosine 5'-phosphate + Diphosphate (R02720, EC 3.6.1.66). Catalysed by XTP/dITP diphosphohydrolase: rdgB.
Pantetheine <=> Pantetheine 4'-phosphate. ATP + Pantetheine <=> ADP + Pantetheine 4'-phosphate (R02971, EC 2.7.1.33). Catalysed by type I pantothenate kinase: JET14_20500.
UDP-N-acetylmuramoyl-L-alanine <=> UDP-N-acetylmuramate. ATP + UDP-N-acetylmuramate + L-Alanine <=> ADP + Orthophosphate + UDP-N-acetylmuramoyl-L-alanine (R03193, EC 6.3.2.8). Catalysed by UDP-N-acetylmuramate--alanine ligase: JET14_07080.
4-Trimethylammoniobutanal <=> 4-Trimethylammoniobutanoate. 4-Trimethylammoniobutanal + NAD+ + H2O <=> 4-Trimethylammoniobutanoate + NADH + H+ (R03283, EC 1.2.1.3). Catalysed by aldehyde dehydrogenase (NAD+): JET14_04380, JET14_08105, JET14_16085.
2-Carboxy-2,5-dihydro-5-oxofuran-2-acetate <=> 3-Carboxy-cis,cis-muconate (R03307, EC 5.5.1.2). Catalysed by 3-carboxy-cis,cis-muconate cycloisomerase: JET14_00360, JET14_01490.
3-Carboxy-cis,cis-muconate <=> 3,4-Dihydroxybenzoate. 3,4-Dihydroxybenzoate + Oxygen <=> 3-Carboxy-cis,cis-muconate (R01631, EC 1.13.11.3). Catalysed by protocatechuate 3,4-dioxygenase, alpha subunit: pcaG (JET14_00355); protocatechuate 3,4-dioxygenase, beta subunit: pcaH (JET14_00350).
2-Carboxy-2,5-dihydro-5-oxofuran-2-acetate <=> 2-Oxo-2,3-dihydrofuran-5-acetate. 2-Carboxy-2,5-dihydro-5-oxofuran-2-acetate <=> 2-Oxo-2,3-dihydrofuran-5-acetate + CO2 (R03470, EC 4.1.1.44). Catalysed by 4-carboxymuconolactone decarboxylase: pcaC (JET14_00345), JET14_21820.
2',3'-Cyclic AMP <=> 3'-AMP. 2',3'-Cyclic AMP + H2O <=> 3'-AMP (R03537, EC 3.1.4.16). Catalysed by 2',3'-cyclic-nucleotide 2'-phosphodiesterase / 3'-nucleotidase: JET14_10915; 2',3'-cyclic-nucleotide 2'-phosphodiesterase: JET14_16280.
3'-AMP <=> Adenosine. 3'-AMP + H2O <=> Adenosine + Orthophosphate (R01562, EC 3.1.3.6). Catalysed by 2',3'-cyclic-nucleotide 2'-phosphodiesterase / 3'-nucleotidase: JET14_10915; 5'/3'-nucleotidase: surE.
2',3'-Cyclic UMP <=> 3'-UMP. 2',3'-Cyclic UMP + H2O <=> 3'-UMP (R03538, EC 3.1.4.16). Catalysed by 2',3'-cyclic-nucleotide 2'-phosphodiesterase / 3'-nucleotidase: JET14_10915; 2',3'-cyclic-nucleotide 2'-phosphodiesterase: JET14_16280.
3'-UMP <=> Uridine. 3'-UMP + H2O <=> Uridine + Orthophosphate (R01877, EC 3.1.3.6). Catalysed by 2',3'-cyclic-nucleotide 2'-phosphodiesterase / 3'-nucleotidase: JET14_10915; 5'/3'-nucleotidase: surE.
Carbamate <=> Carbamoyl phosphate. ATP + Carbamate <=> ADP + Carbamoyl phosphate (R01395, EC 6.3.5.5). Catalysed by carbamoyl-phosphate synthase large subunit: carB; carbamoyl-phosphate synthase small subunit: carA.
L-Selenocysteine <=> L-Alanine + Hydrogen selenide. L-Selenocysteine + Reduced acceptor <=> Hydrogen selenide + L-Alanine + Acceptor (R03599, EC 4.4.1.16). Catalysed by cysteine desulfurase / selenocysteine lyase: JET14_11770.
2-Dehydro-3-deoxy-L-fuconate <=> L-Fuconate. L-Fuconate <=> 2-Dehydro-3-deoxy-L-fuconate + H2O (R03688, EC 4.2.1.68). Catalysed by L-fuconate dehydratase: JET14_02860.
Phylloquinone <=> Phylloquinol. Phylloquinone + NADH + H+ <=> Phylloquinol + NAD+ (R03816, EC 1.6.5.2). Catalysed by NAD(P)H dehydrogenase (quinone): JET14_18455; NAD(P)H dehydrogenase (quinone): wrbA; NAD(P)H dehydrogenase (quinone): JET14_10055.
Glutaminyl-tRNA <=> L-Glutamyl-tRNA(Gln). Glutaminyl-tRNA + L-Glutamate + Orthophosphate + ADP <=> L-Glutamyl-tRNA(Gln) + L-Glutamine + ATP + H2O (R03905, EC 6.3.5.7). Catalysed by aspartyl-tRNA(Asn)/glutamyl-tRNA(Gln) amidotransferase subunit A: gatA (JET14_13070); aspartyl-tRNA(Asn)/glutamyl-tRNA(Gln) amidotransferase subunit B: gatB (JET14_06570); aspartyl-tRNA(Asn)/glutamyl-tRNA(Gln) amidotransferase subunit C: gatC (JET14_13080).
2',3'-Cyclic CMP <=> 3'-CMP. 2',3'-Cyclic CMP + H2O <=> 3'-CMP (R03929, EC 3.1.4.16). Catalysed by 2',3'-cyclic-nucleotide 2'-phosphodiesterase / 3'-nucleotidase: JET14_10915; 2',3'-cyclic-nucleotide 2'-phosphodiesterase: JET14_16280.
3'-CMP <=> Cytidine. 3'-CMP + H2O <=> Cytidine + Orthophosphate (R02370, EC 3.1.3.6). Catalysed by 2',3'-cyclic-nucleotide 2'-phosphodiesterase / 3'-nucleotidase: JET14_10915; 5'/3'-nucleotidase: surE.
alpha-D-Galactosyl-(1->4)-beta-D-galactosyl-(1->4)-beta-D-glucosyl-(1<->1)-ceramide <=> Lactosylceramide. alpha-D-Galactosyl-(1->4)-beta-D-galactosyl-(1->4)-beta-D-glucosyl-(1<->1)-ceramide + H2O <=> D-Galactose + Lactosylceramide (R03618, EC 3.2.1.22). Catalysed by alpha-galactosidase: JET14_03555, JET14_03580.
(1E)-4-Oxobut-1-ene-1,2,4-tricarboxylate <=> (1E,3E)-4-Hydroxybuta-1,3-diene-1,2,4-tricarboxylate (R07839, EC 5.3.2.8). Catalysed by 4-oxalomesaconate tautomerase: JET14_00620.
4-Carboxy-4-hydroxy-2-oxoadipate <=> (1E)-4-Oxobut-1-ene-1,2,4-tricarboxylate. 4-Carboxy-4-hydroxy-2-oxoadipate <=> (1E)-4-Oxobut-1-ene-1,2,4-tricarboxylate + H2O (R04478, EC 4.2.1.83). Catalysed by 4-oxalomesaconate hydratase: JET14_00605.
3-(3-Hydroxyphenyl)propanoic acid <=> 3-(2,3-Dihydroxyphenyl)propanoate. 3-(3-Hydroxyphenyl)propanoic acid + Oxygen + NADH + H+ <=> 3-(2,3-Dihydroxyphenyl)propanoate + H2O + NAD+ (R06786, EC 1.14.13.127). Catalysed by 3-(3-hydroxy-phenyl)propionate hydroxylase: JET14_21835.
Phenylpropanoate <=> cis-3-(Carboxy-ethyl)-3,5-cyclo-hexadiene-1,2-diol. Phenylpropanoate + Oxygen + NADH + H+ <=> cis-3-(Carboxy-ethyl)-3,5-cyclo-hexadiene-1,2-diol + NAD+ (R06782, EC 1.14.12.19). Catalysed by 3-phenylpropionate/trans-cinnamate dioxygenase ferredoxin reductase component: JET14_00585, JET14_14695.
5-Hydroxyindoleacetaldehyde <=> 5-Hydroxyindoleacetate. 5-Hydroxyindoleacetaldehyde + NAD+ + H2O <=> 5-Hydroxyindoleacetate + H+ + NADH (R04903, EC 1.2.1.3). Catalysed by aldehyde dehydrogenase (NAD+): JET14_04380, JET14_08105, JET14_16085.
L-Selenocystathionine <=> Selenohomocysteine. L-Selenocystathionine + H2O <=> Selenohomocysteine + Ammonia + Pyruvate (R04941, EC 4.4.1.13). Catalysed by cysteine-S-conjugate beta-lyase: JET14_00760, JET14_12625.
Selenohomocysteine <=> L-Selenomethionine. Selenohomocysteine + 5-Methyltetrahydropteroyltri-L-glutamate <=> L-Selenomethionine + Tetrahydropteroyltri-L-glutamate (R09365, EC 2.1.1.13, 2.1.1.14). Catalysed by 5-methyltetrahydrofolate--homocysteine methyltransferase: metH; 5-methyltetrahydropteroyltriglutamate--homocysteine methyltransferase: JET14_00845.
L-Selenomethionine <=> Selenomethionyl-tRNA(Met). ATP + L-Selenomethionine + tRNA(Met) <=> AMP + Diphosphate + Selenomethionyl-tRNA(Met) (R04773, EC 6.1.1.10). Catalysed by methionyl-tRNA synthetase: JET14_10405.
D-Urobilinogen <=> Bilirubin beta-diglucuronide. Bilirubin beta-diglucuronide + 2 H2O + 3 Reduced acceptor <=> D-Urobilinogen + 2 D-Glucuronate + 3 Acceptor (R04979, EC 3.2.1.31). Catalysed by beta-glucuronidase: JET14_02370.
2',3'-Cyclic GMP <=> Guanosine 3'-phosphate. 2',3'-Cyclic GMP + H2O <=> Guanosine 3'-phosphate (R05135, EC 3.1.4.16). Catalysed by 2',3'-cyclic-nucleotide 2'-phosphodiesterase / 3'-nucleotidase: JET14_10915; 2',3'-cyclic-nucleotide 2'-phosphodiesterase: JET14_16280.
Guanosine 3'-phosphate <=> Guanosine. Guanosine 3'-phosphate + H2O <=> Guanosine + Orthophosphate (R02148, EC 3.1.3.6). Catalysed by 2',3'-cyclic-nucleotide 2'-phosphodiesterase / 3'-nucleotidase: JET14_10915; 5'/3'-nucleotidase: surE.
trans-3-Chloroacrylic acid <=> trans-3-Chloroallyl aldehyde. trans-3-Chloroallyl aldehyde + H2O <=> trans-3-Chloroacrylic acid + 2 H+ (R05237, EC 1.2.1.3). Catalysed by aldehyde dehydrogenase (NAD+): JET14_04380, JET14_08105, JET14_16085.
trans-3-Chloroallyl aldehyde <=> trans-3-Chloro-2-propene-1-ol. trans-3-Chloro-2-propene-1-ol + NAD+ <=> trans-3-Chloroallyl aldehyde + NADH + H+ (R05233, EC 1.1.1.1). Catalysed by S-(hydroxymethyl)glutathione dehydrogenase / alcohol dehydrogenase: JET14_10240; acetaldehyde dehydrogenase / alcohol dehydrogenase: adhE.
cis-3-Chloroacrylic acid <=> cis-3-Chloroallyl aldehyde. cis-3-Chloroallyl aldehyde + H2O <=> cis-3-Chloroacrylic acid + 2 H+ (R05238, EC 1.2.1.3). Catalysed by aldehyde dehydrogenase (NAD+): JET14_04380, JET14_08105, JET14_16085.
cis-3-Chloroallyl aldehyde <=> cis-3-Chloro-2-propene-1-ol. cis-3-Chloro-2-propene-1-ol + NAD+ <=> cis-3-Chloroallyl aldehyde + NADH + H+ (R05234, EC 1.1.1.1). Catalysed by S-(hydroxymethyl)glutathione dehydrogenase / alcohol dehydrogenase: JET14_10240; acetaldehyde dehydrogenase / alcohol dehydrogenase: adhE.
Chloroacetic acid <=> Chloroacetaldehyde. Chloroacetaldehyde + NAD+ + H2O <=> Chloroacetic acid + NADH + H+ (R05286, EC 1.2.1.3). Catalysed by aldehyde dehydrogenase (NAD+): JET14_04380, JET14_08105, JET14_16085.
Chloroacetic acid <=> Glycolate. Chloroacetic acid + H2O <=> Glycolate + Hydrochloric acid (R05287, EC 3.8.1.2). Catalysed by 2-haloacid dehalogenase: JET14_10075, JET14_16225.
2-Chloromaleylacetate <=> 2-Maleylacetate. 2-Chloromaleylacetate + NADH <=> 2-Maleylacetate + NAD+ + Cl- (R05355, EC 1.3.1.32). Catalysed by maleylacetate reductase: JET14_22385.
4-Chlorophenol <=> 4-Chlorocatechol. 4-Chlorophenol + Oxygen + NADPH + H+ <=> 4-Chlorocatechol + NADP+ + H2O (R05441, EC 1.14.13.20). Catalysed by 2,4-dichlorophenol 6-monooxygenase: JET14_22390.
4-Chlorocatechol <=> 5-Chloro-2-hydroxymuconic semialdehyde. 4-Chlorocatechol + Oxygen <=> 5-Chloro-2-hydroxymuconic semialdehyde (R05406, EC 1.13.11.2). Catalysed by catechol 2,3-dioxygenase: JET14_11040.
L-Allothreonine <=> Glycine. L-Allothreonine <=> Glycine + Acetaldehyde (R06171, EC 4.1.2.48). Catalysed by threonine aldolase: JET14_04005.
(R)-Lipoate <=> Lipoyl-AMP. ATP + (R)-Lipoate <=> Diphosphate + Lipoyl-AMP (R07770, EC 6.3.1.20). Catalysed by lipoate---protein ligase: JET14_01530.
1D-chiro-Inositol <=> 1-Keto-D-chiro-inositol. 1D-chiro-Inositol + NAD+ <=> 1-Keto-D-chiro-inositol + NADH + H+ (R09951, EC 1.1.1.369). Catalysed by myo-inositol 2-dehydrogenase / D-chiro-inositol 1-dehydrogenase: JET14_08025, iolG.
Linamarin <=> Acetone cyanohydrin. Linamarin + H2O <=> Acetone cyanohydrin + beta-D-Glucose (R10040, EC 3.2.1.21). Catalysed by beta-glucosidase: JET14_19685; beta-glucosidase: JET14_19060.
Biotin sulfoxide <=> Biotin. Biotin sulfoxide + NADPH + H+ <=> Biotin + NADP+ + H2O (R10127, EC 1.-.-.-). Catalysed by biotin/methionine sulfoxide reductase: JET14_17615.
2-Dehydro-3-deoxy-L-fuconate <=> 2,4-Diketo-3-deoxy-L-fuconate. 2-Dehydro-3-deoxy-L-fuconate + NAD+ <=> 2,4-Diketo-3-deoxy-L-fuconate + NADH + H+ (R10690, EC 1.1.1.434). Catalysed by 2-dehydro-3-deoxy-L-fuconate 4-dehydrogenase: JET14_02855.
Propane-1,2-diol <=> Hydroxyacetone. Propane-1,2-diol + NAD+ <=> Hydroxyacetone + NADH + H+ (R10717, EC 1.1.1.6). Catalysed by glycerol dehydrogenase: JET14_01505, JET14_16235.
(S)-2-Aminobutanoate <=> 2-Oxobutanoate. (S)-2-Aminobutanoate + 2-Oxoglutarate <=> 2-Oxobutanoate + L-Glutamate (R10991, EC 2.6.1.42). Catalysed by branched-chain amino acid aminotransferase: JET14_14640, JET14_15415.
(S)-2-Aminobutanoate <=> gamma-L-Glutamyl-L-2-aminobutyrate. ATP + L-Glutamate + (S)-2-Aminobutanoate <=> ADP + Orthophosphate + gamma-L-Glutamyl-L-2-aminobutyrate (R10993, EC 6.3.2.2). Catalysed by glutamate---cysteine ligase: JET14_14155.
gamma-L-Glutamyl-L-2-aminobutyrate <=> Ophthalmate. ATP + gamma-L-Glutamyl-L-2-aminobutyrate + Glycine <=> ADP + Orthophosphate + Ophthalmate (R10994, EC 6.3.2.3). Catalysed by glutathione synthase: gshB.
(R)-Lipoate <=> Enzyme N6-(lipoyl)lysine. ATP + (R)-Lipoate + [Lipoyl-carrier protein]-L-lysine <=> Protein N6-(lipoyl)lysine + AMP + Diphosphate (R11143, EC 6.3.1.20). Catalysed by lipoate---protein ligase: JET14_01530.
Isomaltose <=> D-Glucose. Isomaltose + H2O <=> alpha-D-Glucose + D-Glucose (R01718, EC 3.2.1.10). Catalysed by oligo-1,6-glucosidase: JET14_03135.
Oxamate <=> Oxalate. Oxamate + H2O <=> Oxalate + Ammonia (R11617, EC 3.5.1.126). Catalysed by oxamate amidohydrolase: JET14_05480.
H. pylori KDO2-lipid IVA <=> Stearoyl-KDO2-lipid IVA. Octadecanoyl-[acyl-carrier protein] + H. pylori KDO2-lipid IVA <=> Stearoyl-KDO2-lipid IVA + Acyl-carrier protein (R12193, EC 2.3.1.-). Catalysed by Kdo2-lipid IVA lauroyltransferase/acyltransferase: JET14_10665.
Acyl-[acyl-carrier protein] <=> Acyl phosphate. Acyl-[acyl-carrier protein] + Orthophosphate <=> Acyl phosphate + Acyl-carrier protein (R12240, EC 2.3.1.274). Catalysed by phosphate acyltransferase: plsX (JET14_05865).
(R)-Lipoate <=> Lipoylprotein. ATP + (R)-Lipoate + Glycine cleavage system H <=> Lipoylprotein + AMP + Diphosphate (R12433, EC 6.3.1.20). Catalysed by lipoate---protein ligase: JET14_01530.
Dihydrolipoate <=> Dihydrolipoyl-AMP. ATP + Dihydrolipoate <=> Dihydrolipoyl-AMP + Diphosphate (R12434). Catalysed by lipoate---protein ligase: JET14_01530.
Daidzin <=> Daidzein. Daidzin + H2O <=> Daidzein + beta-D-Glucose (R13051, EC 3.2.1.21). Catalysed by beta-glucosidase: JET14_19685; beta-glucosidase: JET14_19060.
Acyl-[acyl-carrier protein] + Malonyl-[acyl-carrier protein] <=> 3-Oxoacyl-[acyl-carrier protein] + CO2 + Acyl-carrier protein (R02768, EC 2.3.1.179, 2.3.1.41). Catalysed by 3-oxoacyl-[acyl-carrier-protein] synthase I: fabB; 3-oxoacyl-[acyl-carrier-protein] synthase II: fabF, JET14_10675, JET14_10680.

## Other genes on the map
petA (JET14_03830): ubiquinol-cytochrome c reductase iron-sulfur subunit [K00411; EC 7.1.1.8]
JET14_03835: cytochrome b N-terminal domain-containing protein [K00412]
JET14_03840: cytochrome c1 [K00413]
cydX (JET14_18115): cytochrome bd-I oxidase subunit CydX [K00424; EC 7.1.1.7]
JET14_05885: plasma-membrane proton-efflux P-type ATPase [K01535; EC 7.1.2.1]
JET14_03325: F0F1 ATP synthase subunit A [K02108]
JET14_03335: F0F1 ATP synthase subunit B [K02109]
JET14_03340: F0F1 ATP synthase subunit B [K02109]
JET14_03330: F0F1 ATP synthase subunit C [K02110]
JET14_05245: F0F1 ATP synthase subunit alpha [K02111; EC 7.1.2.2, 7.2.2.1]
atpD (JET14_05255): F0F1 ATP synthase subunit beta [K02112; EC 7.1.2.2, 7.2.2.1]
JET14_05240: F0F1 ATP synthase subunit delta [K02113]
JET14_05260: F0F1 ATP synthase subunit epsilon [K02114]
JET14_05250: F0F1 ATP synthase subunit gamma [K02115]
JET14_06365: cytochrome c oxidase assembly protein [K02258]
ctaD (JET14_06355): cytochrome c oxidase subunit I [K02274; EC 7.1.1.9]
JET14_10490: cbb3-type cytochrome c oxidase subunit I [K02274; EC 7.1.1.9]
coxB (JET14_06350): cytochrome c oxidase subunit II [K02275; EC 7.1.1.9]
coxB (JET14_10485): cytochrome c oxidase subunit II [K02275; EC 7.1.1.9]
coxB (JET14_21690): cytochrome c oxidase subunit II [K02275; EC 7.1.1.9]
JET14_06370: cytochrome c oxidase subunit 3 [K02276; EC 7.1.1.9]
JET14_10495: cytochrome c oxidase subunit 3 [K02276; EC 7.1.1.9]
JET14_10500: cytochrome C oxidase subunit IV family protein [K02277; EC 7.1.1.9]
cyoC (JET14_01085): cytochrome o ubiquinol oxidase subunit III [K02299]
cyoD (JET14_01080): cytochrome o ubiquinol oxidase subunit IV [K02300]
JET14_07045: penicillin-binding protein 2 [K03587; EC 3.4.16.4]
mtgA (JET14_19195): monofunctional biosynthetic peptidoglycan transglycosylase [K03814; EC 2.4.99.28]
JET14_10440: NAD(P)/FAD-dependent oxidoreductase [K03885; EC 1.6.5.9]
JET14_01220: penicillin-binding protein [K05366; EC 2.4.99.28, 3.4.16.4]
JET14_06645: penicillin-binding protein 1A [K05366; EC 2.4.99.28, 3.4.16.4]
JET14_16520: cytochrome c family protein [K08738]
JET14_00525: aminomethyltransferase family protein [K15066; EC 2.1.1.341]
ctaD (JET14_21695): cytochrome c oxidase subunit I [K15408; EC 7.1.1.9]
JET14_09185: AGE family epimerase/isomerase [K18479; EC 5.3.1.31]
JET14_16895: SCP2 sterol-binding domain-containing protein [K24843]

## Modules complete in this genome
Valine/isoleucine biosynthesis, pyruvate => valine / 2-oxobutanoate => isoleucine (M00019)
Serine biosynthesis, glycerate-3P => serine (M00020)
Cysteine biosynthesis, serine => cysteine (M00021)
Shikimate pathway, phosphoenolpyruvate + erythrose-4P => chorismate (M00022)
Tryptophan biosynthesis, chorismate => tryptophan (M00023)
Tetrahydrofolate biosynthesis, GTP => THF (M00126)
Histidine biosynthesis, PRPP => histidine (M00026)
Ornithine biosynthesis, glutamate => ornithine (M00028)
Pyrimidine degradation, uracil => beta-alanine, thymine => 3-aminoisobutanoate (M00046)
De novo purine biosynthesis, PRPP + glutamine => IMP (M00048)
Adenine ribonucleotide biosynthesis, IMP => ADP,ATP (M00049)
Guanine ribonucleotide biosynthesis, IMP => GDP,GTP (M00050)
Pyrimidine ribonucleotide biosynthesis, UMP => UDP/UTP,CDP/CTP (M00052)
Polyamine biosynthesis, arginine => ornithine => putrescine (M00134)
Ectoine biosynthesis, aspartate => ectoine (M00033)
Deoxyribonucleotide biosynthesis, ADP/GDP/CDP/UDP => dATP/dGTP/dCTP/dUTP (M00053)
Glucuronate degradation, glucuronate => pyruvate + glyceraldehyde-3P (M00061)
Cytochrome bd ubiquinol oxidase (M00153)
Histidine degradation, histidine => N-formiminoglutamate => glutamate (M00045)
NADH:quinone oxidoreductase, prokaryotes (M00144)
Succinate dehydrogenase, prokaryotes (M00149)
Citrate cycle, first carbon oxidation, oxaloacetate => 2-oxoglutarate (M00010)
Citrate cycle, second carbon oxidation, 2-oxoglutarate => oxaloacetate (M00011)
Glyoxylate cycle (M00012)
Glycolysis, core module involving three-carbon compounds (M00002)
Pentose phosphate pathway (Pentose phosphate cycle) (M00004)
PRPP biosynthesis, ribose-5P => PRPP (M00005)
Pentose phosphate pathway, oxidative phase, glucose-6P => ribulose-5P (M00006)
NAD biosynthesis, aspartate => quinolinate => NAD (M00115)
Glutathione biosynthesis, glutamate => glutathione (M00118)
Pentose phosphate pathway, non-oxidative phase, fructose-6P => ribose-5P (M00007)
Entner-Doudoroff pathway, glucose-6P => glyceraldehyde-3P + pyruvate (M00008)
Citrate cycle (TCA cycle, Krebs cycle) (M00009)
Proline biosynthesis, glutamate => proline (M00015)
Lysine biosynthesis, succinyl-DAP pathway, aspartate => lysine (M00016)
Threonine biosynthesis, aspartate => homoserine => threonine (M00018)
Coenzyme A biosynthesis, pantothenate => CoA (M00120)
Assimilatory sulfate reduction, sulfate => H2S (M00176)
Cytochrome bc1 complex respiratory unit (M00151)
Cytochrome c oxidase, prokaryotes (M00155)
Benzene degradation, benzene => catechol (M00548)
UDP-Glc biosynthesis, Glc => UDP-Glc (M00549)
Betaine biosynthesis, choline => betaine (M00555)
Glycine cleavage system (M00621)
Galactose degradation, Leloir pathway, galactose => alpha-D-glucose-1P (M00632)
Cytochrome o ubiquinol oxidase (M00417)
UDP-Gal biosynthesis, Gal => UDP-Gal (M00554)
Isoleucine biosynthesis, threonine => 2-oxobutanoate => isoleucine (M00570)
Catechol meta-cleavage, catechol => acetyl-CoA / 4-methylcatechol => propanoyl-CoA (M00569)
F-type ATPase, prokaryotes and chloroplasts (M00157)
Phosphate acetyltransferase-acetate kinase pathway, acetyl-CoA => acetate (M00579)
Leucine biosynthesis, 2-oxoisovalerate => 2-oxoisocaproate (M00432)
Fatty acid biosynthesis, initiation (M00082)
Fatty acid biosynthesis, elongation (M00083)
Pyruvate oxidation, pyruvate => acetyl-CoA (M00307)
Phosphatidylethanolamine (PE) biosynthesis, PA => PS => PE (M00093)
CAM (Crassulacean acid metabolism), light (M00169)
Arginine biosynthesis, ornithine => arginine (M00844)
dTDP-L-Rha biosynthesis, Glc-1P => dTDP-L-Rha (M00793)
Glycogen biosynthesis, glucose-1P => glycogen/starch (M00854)
Lipoic acid biosynthesis, plants and bacteria, octanoyl-ACP => dihydrolipoyl-E2/H (M00881)
Molybdenum cofactor biosynthesis, GTP => molybdenum cofactor (M00880)
Pyrimidine deoxyribonucleotide biosynthesis, UDP => dTTP (M00938)
Betaine degradation, bacteria, betaine => pyruvate (M00975)
Proline degradation, proline => glutamate (M00970)
Guanine ribonucleotide degradation, GMP => Urate (M00959)
UDP-GlcNAc biosynthesis, prokaryotes, Fru-6P => UDP-GlcNAc (M00909)
Adenine ribonucleotide degradation, AMP => Urate (M00958)
Thiamine salvage pathway, HMP/HET => TMP (M00899)
UDP-MurNAc biosynthesis, Fru-6P => UDP-MurNAc (M00995)
GDP-L-Fuc biosynthesis, GDP-Man => GDP-L-Fuc (M01016)
Methylcitrate cycle (M00982)

## Related pathways
Glycolysis / Gluconeogenesis; Citrate cycle (TCA cycle); Pentose phosphate pathway; Pentose and glucuronate interconversions; Fructose and mannose metabolism; Galactose metabolism; Ascorbate and aldarate metabolism; Fatty acid biosynthesis; Fatty acid degradation; Secondary bile acid biosynthesis; Ubiquinone and other terpenoid-quinone biosynthesis; Oxidative phosphorylation; Arginine biosynthesis; Purine metabolism; Pyrimidine metabolism; Alanine, aspartate and glutamate metabolism; Glycine, serine and threonine metabolism; Monobactam biosynthesis; Cysteine and methionine metabolism; Valine, leucine and isoleucine degradation; Valine, leucine and isoleucine biosynthesis; Lysine biosynthesis; Lysine degradation; Arginine and proline metabolism; Carbapenem biosynthesis; Histidine metabolism; Tyrosine metabolism; Phenylalanine metabolism; Chlorocyclohexane and chlorobenzene degradation; Benzoate degradation; Tryptophan metabolism; Phenylalanine, tyrosine and tryptophan biosynthesis; Novobiocin biosynthesis; beta-Alanine metabolism; Taurine and hypotaurine metabolism; Phosphonate and phosphinate metabolism; Selenocompound metabolism; Cyanoamino acid metabolism; D-Amino acid metabolism; Glutathione metabolism; Starch and sucrose metabolism; Other glycan degradation; Amino sugar and nucleotide sugar metabolism; Streptomycin biosynthesis; Polyketide sugar unit biosynthesis; Acarbose and validamycin biosynthesis; Lipopolysaccharide biosynthesis; O-Antigen nucleotide sugar biosynthesis; Exopolysaccharide biosynthesis; Peptidoglycan biosynthesis; Teichoic acid biosynthesis; Glycerolipid metabolism; Inositol phosphate metabolism; Glycerophospholipid metabolism; Sphingolipid metabolism; Pyruvate metabolism; Dioxin degradation; Xylene degradation; Toluene degradation; Polycyclic aromatic hydrocarbon degradation; Chloroalkane and chloroalkene degradation; Naphthalene degradation; Aminobenzoate degradation; Glyoxylate and dicarboxylate metabolism; Nitrotoluene degradation; Propanoate metabolism; Styrene degradation; Butanoate metabolism; C5-Branched dibasic acid metabolism; One carbon pool by folate; Methane metabolism; Carbon fixation by Calvin cycle; Other carbon fixation pathways; Thiamine metabolism; Riboflavin metabolism; Vitamin B6 metabolism; Nicotinate and nicotinamide metabolism; Pantothenate and CoA biosynthesis; Biotin metabolism; Lipoic acid metabolism; Folate biosynthesis; Atrazine degradation; Porphyrin metabolism; Terpenoid backbone biosynthesis; Carotenoid biosynthesis; Nitrogen metabolism; Sulfur metabolism; Degradation of flavonoids; Biosynthesis of various plant secondary metabolites; Biosynthesis of unsaturated fatty acids
